One subsystem of The Consensus Genome-Scale Metabolic Model of Yeast (ModelSEED/ModelSEEDDatabase), a genome-scale metabolic model of an organism or community that the file does not name: 36 reactions and 38 genes.

1. alanyl-tRNA synthetase, EC 6.1.1.7
   ATP + L-alanine + tRNA(Ala) → Ala-tRNA(Ala) + AMP + diphosphate  (cytoplasm)
   Genes: COBRAProtein833
   Evidence: PMID 7761427

2. amidase, EC 6.3.5.7
   4-guanidinobutanamide + H2O → 4-guanidinobutanoic acid + ammonium  (cytoplasm)
   Genes: COBRAProtein968 or COBRAProtein708

3. arginyl-tRNA synthetase, EC 6.1.1.19
   ATP + L-arginine + tRNA(Arg) → AMP + Arg-tRNA(Arg) + diphosphate  (cytoplasm)
   Genes: COBRAProtein203

4. arginyl-tRNA synthetase, EC 6.1.1.19
   ATP + L-arginine + tRNA(Arg) → AMP + Arg-tRNA(Arg) + diphosphate  (mitochondrion)
   Genes: COBRAProtein411

5. Asparaginyl-tRNA synthetase, EC 6.1.1.22
   ATP + L-asparagine + tRNA(Asn) → AMP + Asn-tRNA(Asn) + diphosphate  (cytoplasm)
   Genes: COBRAProtein397
   Evidence: PMID 9605503

6. asparaginyl-tRNA synthetase, miotchondrial, EC 6.1.1.22
   ATP + L-asparagine + tRNA(Asn) → AMP + Asn-tRNA(Asn) + diphosphate  (mitochondrion)
   Genes: COBRAProtein112
   Evidence: PMID 9605503

7. Aspartyl-tRNA synthetase, EC 6.1.1.12
   ATP + L-aspartate + tRNA(Asp) → AMP + Asp-tRNA(Asp) + diphosphate  (cytoplasm)
   Genes: COBRAProtein573
   Evidence: PMID 3902099

8. Aspartyl-tRNA synthetase, EC 6.1.1.12
   ATP + L-aspartate + tRNA(Asp) → AMP + Asp-tRNA(Asp) + diphosphate  (mitochondrion)
   Genes: COBRAProtein856
   Evidence: PMID 2668951

9. cysteinyl-tRNA synthetase, EC 6.1.1.16
   ATP + L-cysteine + tRNA(Cys) → AMP + Cys-tRNA(Cys) + diphosphate  (cytoplasm)
   Genes: COBRAProtein737
   Evidence: PMID 9523015

10. glutaminyl-tRNA synthetase, EC 6.1.1.18
   ATP + L-glutamine + tRNA(Gln) → AMP + diphosphate + Gln-tRNA(Gln)  (cytoplasm)
   Genes: COBRAProtein809
   Evidence: PMID 2991203

11. glutamyl-tRNA synthetase, EC 6.1.1.17
   ATP + L-glutamate + tRNA(Glu) → AMP + diphosphate + Glu-tRNA(Glu)  (cytoplasm)
   Genes: COBRAProtein331

12. glutamyl-tRNA synthetase, EC 6.1.1.17
   ATP + L-glutamate + tRNA(Glu) → AMP + diphosphate + Glu-tRNA(Glu)  (mitochondrion)
   Genes: COBRAProtein765
   Evidence: PMID 7607232

13. glycyl-tRNA synthetase, EC 6.1.1.14
   ATP + L-glycine + tRNA(Gly) → AMP + diphosphate + Gly-tRNA(Gly)  (cytoplasm)
   Genes: COBRAProtein62 or COBRAProtein895
   Evidence: PMID 10874035

14. histidyl-tRNA synthetase, EC 6.1.1.21
   ATP + L-histidine + tRNA(His) → AMP + diphosphate + His-tRNA(His)  (cytoplasm)
   Genes: COBRAProtein887
   Evidence: PMID 1459448

15. histidyl-tRNA synthetase, EC 6.1.1.21
   ATP + L-histidine + tRNA(His) → AMP + diphosphate + His-tRNA(His)  (mitochondrion)
   Genes: COBRAProtein887
   Evidence: PMID 1459448

16. isoleucyl-tRNA synthetase, EC 6.1.1.5
   ATP + L-isoleucine + tRNA(Ile) → AMP + diphosphate + Ile-tRNA(Ile)  (cytoplasm)
   Genes: COBRAProtein29
   Evidence: PMID 7619074

17. isoleucyl-tRNA synthetase, EC 6.1.1.5
   ATP + L-isoleucine + tRNA(Ile) → AMP + diphosphate + Ile-tRNA(Ile)  (mitochondrion)
   Genes: COBRAProtein845
   Evidence: PMID 7607232

18. leucyl-tRNA synthetase, EC 6.1.1.4
   ATP + L-leucine + tRNA(Leu) → AMP + diphosphate + Leu-tRNA(Leu)  (cytoplasm)
   Genes: COBRAProtein863
   Evidence: PMID 9742237

19. leucyl-tRNA synthetase, EC 6.1.1.4
   ATP + L-leucine + tRNA(Leu) → AMP + diphosphate + Leu-tRNA(Leu)  (mitochondrion)
   Genes: COBRAProtein640
   Evidence: PMID 1990003

20. lysyl-tRNA synthetase, EC 6.1.1.6
   ATP + L-lysine + tRNA(Lys) → AMP + diphosphate + Lys-tRNA(Lys)  (cytoplasm)
   Genes: COBRAProtein163
   Evidence: PMID 2903861

21. lysyl-tRNA synthetase, EC 6.1.1.6
   ATP + L-lysine + tRNA(Lys) → AMP + diphosphate + Lys-tRNA(Lys)  (mitochondrion)
   Genes: COBRAProtein723
   Evidence: PMID 2016746

22. methionyl-tRNA synthetase, EC 6.1.1.10
   ATP + L-methionine + tRNA(Met) → AMP + diphosphate + Met-tRNA(Met)  (cytoplasm)
   Genes: COBRAProtein379
   Evidence: PMID 6304034

23. methionyl-tRNA synthetase, EC 6.1.1.10
   ATP + L-methionine + tRNA(Met) → AMP + diphosphate + Met-tRNA(Met)  (mitochondrion)
   Genes: COBRAProtein356
   Evidence: PMID 2645139

24. methionyl-tRNA formyltransferase, EC 2.1.2.9
   10-formyl-THF + Met-tRNA(Met) → fMet-tRNA(fMet) + H+ + THF  (mitochondrion)
   Genes: COBRAProtein20

25. phenylalanyl-tRNA synthetase, EC 6.1.1.20
   ATP + L-phenylalanine + tRNA(Phe) → AMP + diphosphate + Phe-tRNA(Phe)  (cytoplasm)
   Genes: COBRAProtein291 and COBRAProtein593
   Evidence: PMID 3049607

26. phenylalanyl-tRNA synthetase, EC 6.1.1.20
   ATP + L-phenylalanine + tRNA(Phe) → AMP + diphosphate + Phe-tRNA(Phe)  (mitochondrion)
   Genes: COBRAProtein890
   Evidence: PMID 3029120

27. prolyl-tRNA synthetase, EC 6.1.1.15
   ATP + L-proline + tRNA(Pro) → AMP + diphosphate + H+ + Pro-tRNA(Pro)  (cytoplasm)
   Genes: COBRAProtein398

28. seryl-tRNA synthetase, EC 6.1.1.11
   ATP + L-serine + tRNA(Ser) → AMP + diphosphate + Ser-tRNA(Ser)  (cytoplasm)
   Genes: COBRAProtein161 or COBRAProtein395
   Evidence: PMID 3031581

29. threonyl-tRNA synthetase, EC 6.1.1.3
   ATP + L-threonine + tRNA(Thr) → AMP + diphosphate + Thr-tRNA(Thr)  (cytoplasm)
   Genes: COBRAProtein438
   Evidence: PMID 2995918

30. threonyl-tRNA synthetase, EC 6.1.1.3
   ATP + L-threonine + tRNA(Thr) → AMP + diphosphate + Thr-tRNA(Thr)  (mitochondrion)
   Genes: COBRAProtein552
   Evidence: PMID 2999113

31. tryptophanyl-tRNA synthetase, EC 6.1.1.2
   ATP + L-tryptophan + tRNA(Trp) → AMP + diphosphate + Trp-tRNA(Trp)  (cytoplasm)
   Genes: COBRAProtein778
   Evidence: PMID 9046085

32. tryptophanyl-tRNA synthetase, EC 6.1.1.2
   ATP + L-tryptophan + tRNA(Trp) → AMP + diphosphate + Trp-tRNA(Trp)  (mitochondrion)
   Genes: COBRAProtein190
   Evidence: PMID 2999114

33. tyrosyl-tRNA synthetase, EC 6.1.1.1
   ATP + L-tyrosine + tRNA(Tyr) → AMP + diphosphate + Tyr-tRNA(Tyr)  (cytoplasm)
   Genes: COBRAProtein361
   Evidence: PMID 8509419

34. tyrosyl-tRNA synthetase, EC 6.1.1.1
   ATP + L-tyrosine + tRNA(Tyr) → AMP + diphosphate + Tyr-tRNA(Tyr)  (mitochondrion)
   Genes: COBRAProtein855
   Evidence: PMID 3315228

35. valyl-tRNA synthetase, EC 6.1.1.9
   ATP + L-valine + tRNA(Val) → AMP + diphosphate + Val-tRNA(Val)  (cytoplasm)
   Genes: COBRAProtein346
   Evidence: PMID 3294828

36. valyl-tRNA synthetase, EC 6.1.1.9
   ATP + L-valine + tRNA(Val) → AMP + diphosphate + Val-tRNA(Val)  (mitochondrion)
   Genes: COBRAProtein346
   Evidence: PMID 3294828

Genes: COBRAProtein833, COBRAProtein968, COBRAProtein708, COBRAProtein203, COBRAProtein411, COBRAProtein397, COBRAProtein112, COBRAProtein573, COBRAProtein856, COBRAProtein737, COBRAProtein809, COBRAProtein331, COBRAProtein765, COBRAProtein62, COBRAProtein895, COBRAProtein887, COBRAProtein29, COBRAProtein845, COBRAProtein863, COBRAProtein640, COBRAProtein163, COBRAProtein723, COBRAProtein20, COBRAProtein379, COBRAProtein356, COBRAProtein291, COBRAProtein593, COBRAProtein890, COBRAProtein398, COBRAProtein161, COBRAProtein395, COBRAProtein438, COBRAProtein552, COBRAProtein778, COBRAProtein190, COBRAProtein361, COBRAProtein855, COBRAProtein346

Subsystem: Aminoacyl-tRNA biosynthesis